Lactobacillus plantarum strain RI-139 (Tjmoutinho/Lactobacillus): Streptomycin biosynthesis
Organism: Lactiplantibacillus plantarum
4 reactions and 5 genes.
The model file names no subsystems; reactions are grouped by the subsystem or pathway that their identifiers have in BiGG, VMH, KEGG or MetaCyc, so a group may be only a fragment of its pathway.

1. dTDPglucose 4,6-hydro-lyase (rxn01997_c), EC 4.2.1.46
   dTDPglucose → H2O + dTDP-4-oxo-6-deoxy-D-glucose  (cytosol)
   Genes: 1590_._377_._peg_._1554

2. 1D-myo-Inositol 3-phosphate phosphohydrolase (rxn00883_c), EC 3.1.3.25
   H2O + Inositol 3-phosphate → Phosphate + L-Inositol  (cytosol)
   Genes: 1590_._377_._peg_._254

3. ATP:streptomycin 6-phosphotransferase (rxn01593_c), EC 2.7.1.72
   ATP + Streptomycin ⇌ ADP + Streptomycin 6-phosphate  (cytosol)
   Genes: 1590_._377_._peg_._1834 or 1590_._377_._peg_._2656

4. ATP:D-glucose 6-phosphotransferase (rxn00216_c), EC 2.7.1.1, 2.7.1.2
   ATP + D-Glucose ⇌ ADP + H+ + D-glucose-6-phosphate  (cytosol)
   Genes: 1590_._377_._peg_._2479

Genes: 1590_._377_._peg_._1554, 1590_._377_._peg_._254, 1590_._377_._peg_._1834, 1590_._377_._peg_._2656, 1590_._377_._peg_._2479